output_orthofinder_from_HS (PaulineGHG/aucomana): fatty acid beta-oxidation VI (peroxisome)
Organism: an organism or community that the file does not name
4 reactions and 5 genes.

reaction | equation | compartment | EC | gene rule | PMID
2,3,4-saturated fatty acyl-CoA synthetase | ATP + a 2,3,4-saturated fatty acid + coenzyme A -> a 2,3,4-saturated fatty acyl CoA + diphosphate + AMP | cytosol | - | SF1423 | -
enoyl-CoA hydratase | a (2E)-2-enoyl-CoA + H2O -> a 2,3,4-saturated (3S)-3-hydroxyacyl-CoA | cytosol | - | (SF3922) or (SF2419) | -
fatty oxidation complex, alpha subunit FadJ | a 2,3,4-saturated (3S)-3-hydroxyacyl-CoA + NAD+ -> NADH + a 2,3,4-saturated 3-oxoacyl-CoA + H+ | cytosol | - | (SF3922) or (SF2419) | -
beta-ketoadipyl CoA thiolase | coenzyme A + a 2,3,4-saturated 3-oxoacyl-CoA -> a 2,3,4-saturated fatty acyl CoA + acetyl-CoA | cytosol | - | (SF3921) or (SF2420) | -